A KEGG organism pathway
Organism: Rhodopseudomonas palustris TIE-1 (Prokaryotes > Bacteria > Alphaproteobacteria > Rhodopseudomonas) (part 2 of 9)
Derived from the reference map by orthology, which does not show that the pathway is active here.

[Reaction sequence 6]
(1) beta-D-Glucose 6-phosphate <=> D-Glucono-1,5-lactone 6-phosphate. beta-D-Glucose 6-phosphate + NADP+ <=> D-Glucono-1,5-lactone 6-phosphate + NADPH + H+ (R02736, EC 1.1.1.363, 1.1.1.49). Catalysed by glucose-6-phosphate 1-dehydrogenase: Rpal_4157. Alternatively: beta-D-Glucose 6-phosphate + NAD+ <=> D-Glucono-1,5-lactone 6-phosphate + NADH + H+ (R10907, EC 1.1.1.363). Catalysed by glucose-6-phosphate 1-dehydrogenase: Rpal_4157.
(2) D-Glucono-1,5-lactone 6-phosphate <=> 6-Phospho-D-gluconate. D-Glucono-1,5-lactone 6-phosphate + H2O <=> 6-Phospho-D-gluconate (R02035, EC 3.1.1.31). Catalysed by 6-phosphogluconolactonase: Rpal_4158.
(3) 6-Phospho-D-gluconate <=> D-Ribulose 5-phosphate. 6-Phospho-D-gluconate + NADP+ <=> D-Ribulose 5-phosphate + CO2 + NADPH + H+ (R01528, EC 1.1.1.44). Catalysed by 6-phosphogluconate dehydrogenase: Rpal_4156. Alternatively: 6-Phospho-D-gluconate + NAD+ <=> D-Ribulose 5-phosphate + CO2 + NADH + H+ (R10221, EC 1.1.1.343). Catalysed by 6-phosphogluconate dehydrogenase: Rpal_4156.
(4) D-Ribulose 5-phosphate <=> D-Xylulose 5-phosphate. Reaction R01529 (Rpal_4340), as in step 13 of reaction sequence 4.
(5) From the product of step 3: D-Ribulose 5-phosphate <=> D-Ribose 5-phosphate. Reaction R01056 (Rpal_2194), as in step 12 of reaction sequence 4.
(6) D-Ribose 5-phosphate + D-Xylulose 5-phosphate <=> Sedoheptulose 7-phosphate + D-Glyceraldehyde 3-phosphate. Reaction R01641 (Rpal_1015, Rpal_5124), as in step 11 of reaction sequence 4.
(7) Sedoheptulose 7-phosphate + D-Glyceraldehyde 3-phosphate <=> D-Erythrose 4-phosphate + D-Fructose 6-phosphate. Reaction R08575 (Rpal_4155), as in step 9 of reaction sequence 4.
(8) D-Erythrose 4-phosphate + D-Xylulose 5-phosphate <=> D-Fructose 6-phosphate + D-Glyceraldehyde 3-phosphate. Reaction R01067 (Rpal_1015, Rpal_5124), as in step 7 of reaction sequence 4.
(9) D-Fructose 6-phosphate <=> alpha-D-Glucose 6-phosphate. alpha-D-Glucose 6-phosphate <=> D-Fructose 6-phosphate (R13199, EC 5.3.1.9). Catalysed by transaldolase / glucose-6-phosphate isomerase: Rpal_4155.
(10) alpha-D-Glucose 6-phosphate <=> beta-D-Glucose 6-phosphate (R02739, EC 5.3.1.9). Catalysed by transaldolase / glucose-6-phosphate isomerase: Rpal_4155.

[Reaction sequence 7]
(1) Pyruvate <=> (S)-2-Acetolactate. (S)-2-Acetolactate + CO2 <=> 2 Pyruvate (R00226, EC 2.2.1.6). Catalysed by acetolactate synthase I/II/III large subunit: Rpal_1808, Rpal_2212, Rpal_2242, Rpal_2570, Rpal_4284, Rpal_4440; acetolactate synthase I/III small subunit: Rpal_2243.
(2) (S)-2-Acetolactate <=> 3-Hydroxy-3-methyl-2-oxobutanoic acid (R05071, EC 1.1.1.86). Catalysed by ketol-acid reductoisomerase: Rpal_2246.
(3) 3-Hydroxy-3-methyl-2-oxobutanoic acid => (R)-2,3-Dihydroxy-3-methylbutanoate. (R)-2,3-Dihydroxy-3-methylbutanoate + NADP+ <=> 3-Hydroxy-3-methyl-2-oxobutanoic acid + NADPH + H+ (R04440, EC 1.1.1.86). Catalysed by ketol-acid reductoisomerase: Rpal_2246.
* Alternative to steps 2-3: (S)-2-Acetolactate => (R)-2,3-Dihydroxy-3-methylbutanoate. (R)-2,3-Dihydroxy-3-methylbutanoate + NADP+ <=> (S)-2-Acetolactate + NADPH + H+ (R04439, EC 1.1.1.86). Catalysed by ketol-acid reductoisomerase: Rpal_2246.
(4) (R)-2,3-Dihydroxy-3-methylbutanoate <=> 3-Methyl-2-oxobutanoic acid. (R)-2,3-Dihydroxy-3-methylbutanoate <=> 3-Methyl-2-oxobutanoic acid + H2O (R04441, EC 4.2.1.9). Catalysed by dihydroxy-acid dehydratase: Rpal_1648, Rpal_2585.
(5) 3-Methyl-2-oxobutanoic acid <=> L-Valine. L-Valine + 2-Oxoglutarate <=> 3-Methyl-2-oxobutanoic acid + L-Glutamate (R01214, EC 2.6.1.42). Catalysed by branched-chain amino acid aminotransferase: Rpal_4854, Rpal_5073.
(6) New starting compound: 2-Oxobutanoate <=> (S)-2-Aceto-2-hydroxybutanoate. Pyruvate + 2-Oxobutanoate <=> (S)-2-Aceto-2-hydroxybutanoate + CO2 (R08648, EC 2.2.1.6). Catalysed by acetolactate synthase I/II/III large subunit: Rpal_1808, Rpal_2212, Rpal_2242, Rpal_2570, Rpal_4284, Rpal_4440; acetolactate synthase I/III small subunit: Rpal_2243.
(7) (S)-2-Aceto-2-hydroxybutanoate <=> (R)-3-Hydroxy-3-methyl-2-oxopentanoate (R05069, EC 1.1.1.86). Catalysed by ketol-acid reductoisomerase: Rpal_2246.
(8) (R)-3-Hydroxy-3-methyl-2-oxopentanoate => (R)-2,3-Dihydroxy-3-methylpentanoate. (R)-2,3-Dihydroxy-3-methylpentanoate + NADP+ <=> (R)-3-Hydroxy-3-methyl-2-oxopentanoate + NADPH + H+ (R05068, EC 1.1.1.86). Catalysed by ketol-acid reductoisomerase: Rpal_2246.
(9) (R)-2,3-Dihydroxy-3-methylpentanoate <=> (S)-3-Methyl-2-oxopentanoic acid. (R)-2,3-Dihydroxy-3-methylpentanoate <=> (S)-3-Methyl-2-oxopentanoic acid + H2O (R05070, EC 4.2.1.9). Catalysed by dihydroxy-acid dehydratase: Rpal_1648, Rpal_2585.
(10) (S)-3-Methyl-2-oxopentanoic acid <=> L-Isoleucine. L-Isoleucine + 2-Oxoglutarate <=> (S)-3-Methyl-2-oxopentanoic acid + L-Glutamate (R02199, EC 2.6.1.42). Catalysed by branched-chain amino acid aminotransferase: Rpal_4854, Rpal_5073.

[Reaction sequence 8]
(1) 5-Phospho-alpha-D-ribose 1-diphosphate + L-Glutamine <=> 5-Phosphoribosylamine. 5-Phosphoribosylamine + Diphosphate + L-Glutamate <=> L-Glutamine + 5-Phospho-alpha-D-ribose 1-diphosphate + H2O (R01072, EC 2.4.2.14). Catalysed by amidophosphoribosyltransferase: Rpal_3501.
(2) 5-Phosphoribosylamine <=> 5'-Phosphoribosylglycinamide. ATP + 5-Phosphoribosylamine + Glycine <=> ADP + Orthophosphate + 5'-Phosphoribosylglycinamide (R04144, EC 6.3.4.13). Catalysed by phosphoribosylamine---glycine ligase: Rpal_1353.
(3) 5'-Phosphoribosylglycinamide <=> 5'-Phosphoribosyl-N-formylglycinamide. 10-Formyltetrahydrofolate + 5'-Phosphoribosylglycinamide <=> Tetrahydrofolate + 5'-Phosphoribosyl-N-formylglycinamide (R04325, EC 2.1.2.2). Catalysed by phosphoribosylglycinamide formyltransferase 1: Rpal_3462.
(4) 5'-Phosphoribosyl-N-formylglycinamide <=> 2-(Formamido)-N1-(5'-phosphoribosyl)acetamidine. ATP + 5'-Phosphoribosyl-N-formylglycinamide + L-Glutamine + H2O <=> ADP + Orthophosphate + 2-(Formamido)-N1-(5'-phosphoribosyl)acetamidine + L-Glutamate (R04463, EC 6.3.5.3). Catalysed by phosphoribosylformylglycinamidine synthase subunit PurS: Rpal_4346; phosphoribosylformylglycinamidine synthase subunit PurQ / glutaminase: Rpal_4344; phosphoribosylformylglycinamidine synthase subunit PurL: Rpal_1786.
(5) 2-(Formamido)-N1-(5'-phosphoribosyl)acetamidine <=> Aminoimidazole ribotide. ATP + 2-(Formamido)-N1-(5'-phosphoribosyl)acetamidine <=> ADP + Orthophosphate + Aminoimidazole ribotide (R04208, EC 6.3.3.1). Catalysed by phosphoribosylformylglycinamidine cyclo-ligase: Rpal_3461.
(6) Aminoimidazole ribotide <=> 5-Carboxyamino-1-(5-phospho-D-ribosyl)imidazole. ATP + Aminoimidazole ribotide + HCO3- <=> ADP + Orthophosphate + 5-Carboxyamino-1-(5-phospho-D-ribosyl)imidazole (R07404, EC 6.3.4.18). Catalysed by 5-(carboxyamino)imidazole ribonucleotide synthase: Rpal_4655.
(7) 5-Carboxyamino-1-(5-phospho-D-ribosyl)imidazole <=> 1-(5-Phospho-D-ribosyl)-5-amino-4-imidazolecarboxylate (R07405, EC 5.4.99.18). Catalysed by 5-(carboxyamino)imidazole ribonucleotide mutase: Rpal_4654.
(8) 1-(5-Phospho-D-ribosyl)-5-amino-4-imidazolecarboxylate <=> 1-(5'-Phosphoribosyl)-5-amino-4-(N-succinocarboxamide)-imidazole. ATP + 1-(5-Phospho-D-ribosyl)-5-amino-4-imidazolecarboxylate + L-Aspartate <=> ADP + Orthophosphate + 1-(5'-Phosphoribosyl)-5-amino-4-(N-succinocarboxamide)-imidazole (R04591, EC 6.3.2.6). Catalysed by phosphoribosylaminoimidazole-succinocarboxamide synthase: Rpal_0560, Rpal_4347.
(9) 1-(5'-Phosphoribosyl)-5-amino-4-(N-succinocarboxamide)-imidazole <=> 1-(5'-Phosphoribosyl)-5-amino-4-imidazolecarboxamide. 1-(5'-Phosphoribosyl)-5-amino-4-(N-succinocarboxamide)-imidazole <=> Fumarate + 1-(5'-Phosphoribosyl)-5-amino-4-imidazolecarboxamide (R04559, EC 4.3.2.2). Catalysed by adenylosuccinate lyase: Rpal_4343.
(10) 1-(5'-Phosphoribosyl)-5-amino-4-imidazolecarboxamide <=> 1-(5'-Phosphoribosyl)-5-formamido-4-imidazolecarboxamide. 10-Formyltetrahydrofolate + 1-(5'-Phosphoribosyl)-5-amino-4-imidazolecarboxamide <=> Tetrahydrofolate + 1-(5'-Phosphoribosyl)-5-formamido-4-imidazolecarboxamide (R04560, EC 2.1.2.3). Catalysed by phosphoribosylaminoimidazolecarboxamide formyltransferase / IMP cyclohydrolase: Rpal_0029.
(11) 1-(5'-Phosphoribosyl)-5-formamido-4-imidazolecarboxamide <=> IMP. IMP + H2O <=> 1-(5'-Phosphoribosyl)-5-formamido-4-imidazolecarboxamide (R01127, EC 3.5.4.10). Catalysed by phosphoribosylaminoimidazolecarboxamide formyltransferase / IMP cyclohydrolase: Rpal_0029.

[Reaction sequence 9]
(1) 5-Phospho-alpha-D-ribose 1-diphosphate <=> 1-(5-Phospho-D-ribosyl)-ATP. 1-(5-Phospho-D-ribosyl)-ATP + Diphosphate <=> ATP + 5-Phospho-alpha-D-ribose 1-diphosphate (R01071, EC 2.4.2.17). Catalysed by ATP phosphoribosyltransferase: Rpal_1340; ATP phosphoribosyltransferase regulatory subunit: Rpal_1341.
(2) 1-(5-Phospho-D-ribosyl)-ATP <=> Phosphoribosyl-AMP. 1-(5-Phospho-D-ribosyl)-ATP + H2O <=> Phosphoribosyl-AMP + Diphosphate (R04035, EC 3.6.1.31). Catalysed by phosphoribosyl-ATP pyrophosphohydrolase: Rpal_0316, Rpal_5186.
(3) Phosphoribosyl-AMP <=> 5-(5-Phospho-D-ribosylaminoformimino)-1-(5-phosphoribosyl)-imidazole-4-carboxamide. Phosphoribosyl-AMP + H2O <=> 5-(5-Phospho-D-ribosylaminoformimino)-1-(5-phosphoribosyl)-imidazole-4-carboxamide (R04037, EC 3.5.4.19). Catalysed by phosphoribosyl-AMP cyclohydrolase: Rpal_3871.
(4) 5-(5-Phospho-D-ribosylaminoformimino)-1-(5-phosphoribosyl)-imidazole-4-carboxamide <=> N-(5'-Phospho-D-1'-ribulosylformimino)-5-amino-1-(5''-phospho-D-ribosyl)-4-imidazolecarboxamide (R04640, EC 5.3.1.16). Catalysed by phosphoribosylformimino-5-aminoimidazole carboxamide ribotide isomerase: Rpal_0314.
(5) N-(5'-Phospho-D-1'-ribulosylformimino)-5-amino-1-(5''-phospho-D-ribosyl)-4-imidazolecarboxamide <=> D-erythro-1-(Imidazol-4-yl)glycerol 3-phosphate. N-(5'-Phospho-D-1'-ribulosylformimino)-5-amino-1-(5''-phospho-D-ribosyl)-4-imidazolecarboxamide + L-Glutamine <=> D-erythro-1-(Imidazol-4-yl)glycerol 3-phosphate + 1-(5'-Phosphoribosyl)-5-amino-4-imidazolecarboxamide + L-Glutamate (R04558, EC 4.3.2.10). Catalysed by imidazole glycerol-phosphate synthase subunit HisF: Rpal_0315; imidazole glycerol-phosphate synthase subunit HisH: Rpal_0313.
(6) D-erythro-1-(Imidazol-4-yl)glycerol 3-phosphate <=> 3-(Imidazol-4-yl)-2-oxopropyl phosphate. D-erythro-1-(Imidazol-4-yl)glycerol 3-phosphate <=> 3-(Imidazol-4-yl)-2-oxopropyl phosphate + H2O (R03457, EC 4.2.1.19). Catalysed by imidazoleglycerol-phosphate dehydratase: Rpal_0311.
(7) 3-(Imidazol-4-yl)-2-oxopropyl phosphate <=> L-Histidinol phosphate. L-Histidinol phosphate + 2-Oxoglutarate <=> 3-(Imidazol-4-yl)-2-oxopropyl phosphate + L-Glutamate (R03243, EC 2.6.1.9). Catalysed by histidinol-phosphate aminotransferase: Rpal_4927.
(8) L-Histidinol phosphate <=> L-Histidinol. L-Histidinol phosphate + H2O <=> L-Histidinol + Orthophosphate (R03013, EC 3.1.3.15). Catalysed by histidinol-phosphatase: Rpal_0973.
(9) L-Histidinol <=> L-Histidinal. L-Histidinol + NAD+ <=> L-Histidinal + NADH + H+ (R03012, EC 1.1.1.23). Catalysed by histidinol dehydrogenase: Rpal_5022.
(10) L-Histidinal <=> L-Histidine. L-Histidinal + H2O + NAD+ <=> L-Histidine + NADH + H+ (R01163, EC 1.1.1.23). Catalysed by histidinol dehydrogenase: Rpal_5022.

[Reaction sequence 10]
(1) L-Aspartate <=> 4-Phospho-L-aspartate. ATP + L-Aspartate <=> ADP + 4-Phospho-L-aspartate (R00480, EC 2.7.2.4). Catalysed by aspartate kinase: Rpal_0608.
(2) 4-Phospho-L-aspartate <=> L-Aspartate 4-semialdehyde. L-Aspartate 4-semialdehyde + Orthophosphate + NADP+ <=> 4-Phospho-L-aspartate + NADPH + H+ (R02291, EC 1.2.1.11). Catalysed by aspartate-semialdehyde dehydrogenase: Rpal_0229.
(3) L-Aspartate 4-semialdehyde <=> (2S,4S)-4-Hydroxy-2,3,4,5-tetrahydrodipicolinate. L-Aspartate 4-semialdehyde + Pyruvate <=> (2S,4S)-4-Hydroxy-2,3,4,5-tetrahydrodipicolinate + H2O (R10147, EC 4.3.3.7). Catalysed by 4-hydroxy-tetrahydrodipicolinate synthase: Rpal_0966, Rpal_1759, Rpal_2961, Rpal_3407, Rpal_3603.
(4) (2S,4S)-4-Hydroxy-2,3,4,5-tetrahydrodipicolinate <=> 2,3,4,5-Tetrahydrodipicolinate. 2,3,4,5-Tetrahydrodipicolinate + NAD+ + H2O <=> (2S,4S)-4-Hydroxy-2,3,4,5-tetrahydrodipicolinate + NADH + H+ (R04198, EC 1.17.1.8). Catalysed by 4-hydroxy-tetrahydrodipicolinate reductase: Rpal_0342. Alternatively: 2,3,4,5-Tetrahydrodipicolinate + NADP+ + H2O <=> (2S,4S)-4-Hydroxy-2,3,4,5-tetrahydrodipicolinate + NADPH + H+ (R04199, EC 1.17.1.8). Catalysed by 4-hydroxy-tetrahydrodipicolinate reductase: Rpal_0342.
(5) 2,3,4,5-Tetrahydrodipicolinate <=> N-Succinyl-2-L-amino-6-oxoheptanedioate. Succinyl-CoA + 2,3,4,5-Tetrahydrodipicolinate + H2O <=> CoA + N-Succinyl-2-L-amino-6-oxoheptanedioate (R04365, EC 2.3.1.117). Catalysed by 2,3,4,5-tetrahydropyridine-2,6-dicarboxylate N-succinyltransferase: Rpal_0630.
(6) N-Succinyl-2-L-amino-6-oxoheptanedioate <=> N-Succinyl-LL-2,6-diaminoheptanedioate. N-Succinyl-LL-2,6-diaminoheptanedioate + 2-Oxoglutarate <=> N-Succinyl-2-L-amino-6-oxoheptanedioate + L-Glutamate (R04475, EC 2.6.1.17). Catalysed by acetylornithine/N-succinyldiaminopimelate aminotransferase: Rpal_5259; N-succinyldiaminopimelate aminotransferase: Rpal_2224.
(7) N-Succinyl-LL-2,6-diaminoheptanedioate <=> LL-2,6-Diaminoheptanedioate. N-Succinyl-LL-2,6-diaminoheptanedioate + H2O <=> Succinate + LL-2,6-Diaminoheptanedioate (R02734, EC 3.5.1.18). Catalysed by succinyl-diaminopimelate desuccinylase: Rpal_0628.
(8) LL-2,6-Diaminoheptanedioate <=> meso-2,6-Diaminoheptanedioate (R02735, EC 5.1.1.7). Catalysed by diaminopimelate epimerase: Rpal_0251.
(9) meso-2,6-Diaminoheptanedioate <=> L-Lysine. meso-2,6-Diaminoheptanedioate <=> L-Lysine + CO2 (R00451, EC 4.1.1.20). Catalysed by diaminopimelate decarboxylase: Rpal_5223.

[Reaction sequence 11]
(1) Cob(II)yrinate a,c diamide <=> Adenosyl cobyrinate a,c diamide. 2 ATP + 2 Cob(II)yrinate a,c diamide + [Reduced NADPH---hemoprotein reductase] <=> 2 Triphosphate + 2 Adenosyl cobyrinate a,c diamide + [Oxidized NADPH---hemoprotein reductase] (R12184, EC 2.5.1.17). Catalysed by cob(I)alamin adenosyltransferase: Rpal_5233; cob(I)alamin adenosyltransferase: Rpal_0788.
(2) Adenosyl cobyrinate a,c diamide <=> Adenosyl cobyrinate hexaamide. Adenosyl cobyrinate a,c diamide + 4 L-Glutamine + 4 ATP + 4 H2O <=> Adenosyl cobyrinate hexaamide + 4 L-Glutamate + 4 Orthophosphate + 4 ADP (R05225, EC 6.3.5.10). Catalysed by adenosylcobyric acid synthase: Rpal_0789, Rpal_2386.
(3) Adenosyl cobyrinate hexaamide <=> Adenosyl cobinamide. ATP + Adenosyl cobyrinate hexaamide + (R)-1-Aminopropan-2-ol <=> ADP + Orthophosphate + Adenosyl cobinamide (R07302, EC 6.3.1.10). Catalysed by cobalamin biosynthesis protein CobC: Rpal_0792; adenosylcobinamide-phosphate synthase: Rpal_0790.
(4) Adenosyl cobinamide <=> Adenosyl cobinamide phosphate. Adenosyl cobinamide + ATP <=> Adenosyl cobinamide phosphate + ADP (R05221, EC 2.7.1.156). Catalysed by adenosylcobinamide kinase / adenosylcobinamide-phosphate guanylyltransferase: Rpal_0785. Alternatively: Adenosyl cobinamide + GTP <=> Adenosyl cobinamide phosphate + GDP (R06558, EC 2.7.1.156). Catalysed by adenosylcobinamide kinase / adenosylcobinamide-phosphate guanylyltransferase: Rpal_0785.
* Alternative to steps 3-4: Adenosyl cobyrinate hexaamide <=> Adenosyl cobinamide phosphate. Adenosyl cobyrinate hexaamide + D-1-Aminopropan-2-ol O-phosphate + ATP <=> Adenosyl cobinamide phosphate + ADP + Orthophosphate (R06529, EC 6.3.1.10). Catalysed by cobalamin biosynthesis protein CobC: Rpal_0792; adenosylcobinamide-phosphate synthase: Rpal_0790.
(5) Adenosyl cobinamide phosphate <=> Adenosine-GDP-cobinamide. Adenosyl cobinamide phosphate + GTP <=> Adenosine-GDP-cobinamide + Diphosphate (R05222, EC 2.7.7.62). Catalysed by adenosylcobinamide kinase / adenosylcobinamide-phosphate guanylyltransferase: Rpal_0785.
(6) New starting compound: Dimethylbenzimidazole <=> N1-(5-Phospho-alpha-D-ribosyl)-5,6-dimethylbenzimidazole. Nicotinate D-ribonucleotide + Dimethylbenzimidazole <=> Nicotinate + N1-(5-Phospho-alpha-D-ribosyl)-5,6-dimethylbenzimidazole + H+ (R04148, EC 2.4.2.21). Catalysed by nicotinate-nucleotide--dimethylbenzimidazole phosphoribosyltransferase: Rpal_0783, Rpal_2384.
(7) N1-(5-Phospho-alpha-D-ribosyl)-5,6-dimethylbenzimidazole <=> alpha-Ribazole. N1-(5-Phospho-alpha-D-ribosyl)-5,6-dimethylbenzimidazole + H2O <=> alpha-Ribazole + Orthophosphate (R04594, EC 3.1.3.73). Catalysed by alpha-ribazole phosphatase: Rpal_1185, Rpal_3706.
(8) Adenosine-GDP-cobinamide + alpha-Ribazole <=> Cobamide coenzyme. Cobamide coenzyme + GMP <=> Adenosine-GDP-cobinamide + alpha-Ribazole (R05223, EC 2.7.8.26). Catalysed by adenosylcobinamide-GDP ribazoletransferase: Rpal_1450, Rpal_2385.

[Reaction sequence 12]
(1) ADP <=> dADP. dADP + Thioredoxin disulfide + H2O <=> Thioredoxin + ADP (R02017, EC 1.17.4.1). Catalysed by ribonucleoside-diphosphate reductase alpha chain: Rpal_2639, Rpal_3325; ribonucleoside-diphosphate reductase beta chain: Rpal_2638.
(2) dADP <=> dATP. ATP + dADP <=> ADP + dATP (R01137, EC 2.7.4.6). Catalysed by nucleoside-diphosphate kinase: Rpal_3466.
(3) New starting compound: GDP <=> dGDP. dGDP + Thioredoxin disulfide + H2O <=> GDP + Thioredoxin (R02019, EC 1.17.4.1). Catalysed by ribonucleoside-diphosphate reductase alpha chain: Rpal_2639, Rpal_3325; ribonucleoside-diphosphate reductase beta chain: Rpal_2638.
(4) dGDP <=> dGTP. ATP + dGDP <=> ADP + dGTP (R01857, EC 2.7.4.6). Catalysed by nucleoside-diphosphate kinase: Rpal_3466.
(5) New starting compound: CDP <=> dCDP. dCDP + Thioredoxin disulfide + H2O <=> Thioredoxin + CDP (R02024, EC 1.17.4.1). Catalysed by ribonucleoside-diphosphate reductase alpha chain: Rpal_2639, Rpal_3325; ribonucleoside-diphosphate reductase beta chain: Rpal_2638.
(6) dCDP <=> dCTP. ATP + dCDP <=> ADP + dCTP (R02326, EC 2.7.4.6). Catalysed by nucleoside-diphosphate kinase: Rpal_3466.
(7) New starting compound: UDP <=> dUDP. dUDP + Thioredoxin disulfide + H2O <=> Thioredoxin + UDP (R02018, EC 1.17.4.1). Catalysed by ribonucleoside-diphosphate reductase alpha chain: Rpal_2639, Rpal_3325; ribonucleoside-diphosphate reductase beta chain: Rpal_2638.
(8) dUDP <=> dUTP. ATP + dUDP <=> ADP + dUTP (R02331, EC 2.7.4.6). Catalysed by nucleoside-diphosphate kinase: Rpal_3466.

[Reaction sequence 13]
(1) Oxaloacetate <=> Phosphoenolpyruvate. ATP + Oxaloacetate <=> ADP + Phosphoenolpyruvate + CO2 (R00341, EC 4.1.1.49). Catalysed by phosphoenolpyruvate carboxykinase (ATP): Rpal_0363.
(2) Phosphoenolpyruvate <=> 2-Phospho-D-glycerate. 2-Phospho-D-glycerate <=> Phosphoenolpyruvate + H2O (R00658, EC 4.2.1.11). Catalysed by enolase 1/2/3: Rpal_3216.
(3) 2-Phospho-D-glycerate <=> 3-Phospho-D-glycerate (R01518, EC 5.4.2.12). Catalysed by 2,3-bisphosphoglycerate-independent phosphoglycerate mutase: Rpal_0343.
(4) 3-Phospho-D-glycerate <=> 3-Phospho-D-glyceroyl phosphate. Reaction R01512 (Rpal_1013), as in step 2 of reaction sequence 4.
(5) 3-Phospho-D-glyceroyl phosphate <=> D-Glyceraldehyde 3-phosphate. Reaction R01061 (Rpal_1014), as in step 3 of reaction sequence 4.
(6) D-Glyceraldehyde 3-phosphate <=> Glycerone phosphate. Reaction R01015 (Rpal_3233), as in step 4 of reaction sequence 4.
(7) Glycerone phosphate + D-Glyceraldehyde 3-phosphate <=> D-Fructose 1,6-bisphosphate. Reaction R01068 (Rpal_1010, Rpal_5123), as in step 5 of reaction sequence 4.
(8) D-Fructose 1,6-bisphosphate <=> D-Fructose 6-phosphate. Reaction R00762 (Rpal_5126, Rpal_2784), as in step 6 of reaction sequence 4.

[Reaction sequence 14]
(1) GTP <=> Formamidopyrimidine nucleoside triphosphate. Reaction R00428 (Rpal_3872), as in step 1 of reaction sequence 5.
(2) Formamidopyrimidine nucleoside triphosphate <=> 2,5-Diaminopyrimidine nucleoside triphosphate. Reaction R05046 (Rpal_3872), as in step 2 of reaction sequence 5.
(3) 2,5-Diaminopyrimidine nucleoside triphosphate <=> 2,5-Diamino-6-(5'-triphosphoryl-3',4'-trihydroxy-2'-oxopentyl)-amino-4-oxopyrimidine. Reaction R05048 (Rpal_3872), as in step 3 of reaction sequence 5.
(4) 2,5-Diamino-6-(5'-triphosphoryl-3',4'-trihydroxy-2'-oxopentyl)-amino-4-oxopyrimidine <=> 7,8-Dihydroneopterin 3'-triphosphate. Reaction R04639 (Rpal_3872), as in step 4 of reaction sequence 5.
(5) 7,8-Dihydroneopterin 3'-triphosphate <=> 6-Carboxy-5,6,7,8-tetrahydropterin. 7,8-Dihydroneopterin 3'-triphosphate + H2O <=> 6-Carboxy-5,6,7,8-tetrahydropterin + Acetaldehyde + Triphosphate (R09959, EC 4.1.2.50). Catalysed by 6-pyruvoyltetrahydropterin/6-carboxytetrahydropterin synthase: Rpal_1854.
(6) 6-Carboxy-5,6,7,8-tetrahydropterin <=> 7-Carboxy-7-carbaguanine. 6-Carboxy-5,6,7,8-tetrahydropterin <=> 7-Carboxy-7-carbaguanine + Ammonia (R10002, EC 4.3.99.3). Catalysed by 7-carboxy-7-deazaguanine synthase: Rpal_1382.
(7) 7-Carboxy-7-carbaguanine <=> 7-Cyano-7-carbaguanine. 2 ATP + Ammonia + 7-Carboxy-7-carbaguanine <=> 2 AMP + 2 Diphosphate + 7-Cyano-7-carbaguanine (R09978, EC 6.3.4.20). Catalysed by 7-cyano-7-deazaguanine synthase: Rpal_3150.
(8) 7-Cyano-7-carbaguanine <=> 7-Aminomethyl-7-carbaguanine. 7-Aminomethyl-7-carbaguanine + 2 NADP+ <=> 7-Cyano-7-carbaguanine + 2 NADPH + 2 H+ (R07605, EC 1.7.1.13). Catalysed by 7-cyano-7-deazaguanine reductase: Rpal_3217.

[Reaction sequence 15 (genes listed for only part of it)]
(1) Oxaloacetate + Propanoyl-CoA <=> 2-Methylcitrate. 2-Methylcitrate + CoA <=> Propanoyl-CoA + Oxaloacetate + H2O (R00931, EC 2.3.3.5). Catalysed by 2-methylcitrate synthase: Rpal_2647.
(2) 2-Methylcitrate <=> 2-Methyl-trans-aconitate. Reaction R11263. No gene is listed for this step.
(3) 2-Methyl-trans-aconitate <=> (Z)-But-2-ene-1,2,3-tricarboxylate. Reaction R11264. No gene is listed for this step.
* Alternative to steps 2-3: 2-Methylcitrate <=> (Z)-But-2-ene-1,2,3-tricarboxylate. 2-Methylcitrate <=> (Z)-But-2-ene-1,2,3-tricarboxylate + H2O (R04424, EC 4.2.1.79). Catalysed by 2-methylcitrate dehydratase: Rpal_2646.
(4) (Z)-But-2-ene-1,2,3-tricarboxylate <=> (2S,3R)-3-Hydroxybutane-1,2,3-tricarboxylate. (2S,3R)-3-Hydroxybutane-1,2,3-tricarboxylate <=> (Z)-But-2-ene-1,2,3-tricarboxylate + H2O (R04425, EC 4.2.1.99). Catalysed by aconitate hydratase A / 2-methylisocitrate dehydratase: Rpal_0199.
(5) (2S,3R)-3-Hydroxybutane-1,2,3-tricarboxylate <=> Succinate. (2S,3R)-3-Hydroxybutane-1,2,3-tricarboxylate <=> Pyruvate + Succinate (R00409, EC 4.1.3.30). Catalysed by isocitrate/methylisocitrate lyase: Rpal_4878; methylisocitrate lyase: Rpal_2648.
(6) Succinate <=> Fumarate. Reaction R02164 (Rpal_0216, Rpal_0215, Rpal_0218, Rpal_0217), as in step 8 of reaction sequence 3.
(7) Fumarate <=> (S)-Malate. Reaction R01082 (Rpal_4397, Rpal_1545, Rpal_4014), as in step 9 of reaction sequence 3.
(8) (S)-Malate <=> Oxaloacetate. Reaction R00342 (Rpal_0187), as in step 10 of reaction sequence 3. Alternatively: Reaction R00361 (Rpal_1548), as in step 10 of reaction sequence 3.

[Reaction sequence 16]
(1) Phosphoenolpyruvate + D-Erythrose 4-phosphate <=> 2-Dehydro-3-deoxy-D-arabino-heptonate 7-phosphate. Phosphoenolpyruvate + D-Erythrose 4-phosphate + H2O <=> 2-Dehydro-3-deoxy-D-arabino-heptonate 7-phosphate + Orthophosphate (R01826, EC 2.5.1.54). Catalysed by 3-deoxy-7-phosphoheptulonate synthase: Rpal_0028, Rpal_2197.
(2) 2-Dehydro-3-deoxy-D-arabino-heptonate 7-phosphate <=> 3-Dehydroquinate. 2-Dehydro-3-deoxy-D-arabino-heptonate 7-phosphate <=> 3-Dehydroquinate + Orthophosphate (R03083, EC 4.2.3.4). Catalysed by 3-dehydroquinate synthase: Rpal_0504.
(3) 3-Dehydroquinate <=> 3-Dehydroshikimate. 3-Dehydroquinate <=> 3-Dehydroshikimate + H2O (R03084, EC 4.2.1.10). Catalysed by 3-dehydroquinate dehydratase II: Rpal_2715.
(4) 3-Dehydroshikimate <=> Shikimate. Shikimate + NADP+ <=> 3-Dehydroshikimate + NADPH + H+ (R02413, EC 1.1.1.25). Catalysed by shikimate dehydrogenase: Rpal_4803.
(5) Shikimate <=> Shikimate 3-phosphate. ATP + Shikimate <=> ADP + Shikimate 3-phosphate (R02412, EC 2.7.1.71). Catalysed by shikimate kinase: Rpal_0505.
(6) Shikimate 3-phosphate <=> 5-O-(1-Carboxyvinyl)-3-phosphoshikimate. Phosphoenolpyruvate + Shikimate 3-phosphate <=> Orthophosphate + 5-O-(1-Carboxyvinyl)-3-phosphoshikimate (R03460, EC 2.5.1.19). Catalysed by 3-phosphoshikimate 1-carboxyvinyltransferase: Rpal_0064.
(7) 5-O-(1-Carboxyvinyl)-3-phosphoshikimate <=> Chorismate. 5-O-(1-Carboxyvinyl)-3-phosphoshikimate <=> Chorismate + Orthophosphate (R01714, EC 4.2.3.5). Catalysed by chorismate synthase: Rpal_1394.

[Reaction sequence 17]
(1) D-Fructose 6-phosphate <=> D-Glucosamine 6-phosphate. L-Glutamine + D-Fructose 6-phosphate <=> L-Glutamate + D-Glucosamine 6-phosphate (R00768, EC 2.6.1.16). Catalysed by glutamine---fructose-6-phosphate transaminase (isomerizing): Rpal_2934.
(2) D-Glucosamine 6-phosphate <=> alpha-D-Glucosamine 1-phosphate. alpha-D-Glucosamine 1-phosphate <=> D-Glucosamine 6-phosphate (R02060, EC 5.4.2.10). Catalysed by phosphoglucosamine mutase: Rpal_4798.
(3) alpha-D-Glucosamine 1-phosphate <=> N-Acetyl-alpha-D-glucosamine 1-phosphate. Acetyl-CoA + alpha-D-Glucosamine 1-phosphate <=> CoA + N-Acetyl-alpha-D-glucosamine 1-phosphate (R05332, EC 2.3.1.157). Catalysed by bifunctional UDP-N-acetylglucosamine pyrophosphorylase / glucosamine-1-phosphate N-acetyltransferase: Rpal_2933.
(4) N-Acetyl-alpha-D-glucosamine 1-phosphate <=> UDP-N-acetyl-alpha-D-glucosamine. UTP + N-Acetyl-alpha-D-glucosamine 1-phosphate <=> Diphosphate + UDP-N-acetyl-alpha-D-glucosamine (R00416, EC 2.7.7.23). Catalysed by bifunctional UDP-N-acetylglucosamine pyrophosphorylase / glucosamine-1-phosphate N-acetyltransferase: Rpal_2933.
(5) UDP-N-acetyl-alpha-D-glucosamine <=> UDP-N-acetyl-3-(1-carboxyvinyl)-D-glucosamine. Phosphoenolpyruvate + UDP-N-acetyl-alpha-D-glucosamine <=> UDP-N-acetyl-3-(1-carboxyvinyl)-D-glucosamine + Orthophosphate (R00660, EC 2.5.1.7). Catalysed by UDP-N-acetylglucosamine 1-carboxyvinyltransferase: Rpal_5024.
(6) UDP-N-acetyl-3-(1-carboxyvinyl)-D-glucosamine <=> UDP-N-acetylmuramate. UDP-N-acetylmuramate + NAD+ <=> UDP-N-acetyl-3-(1-carboxyvinyl)-D-glucosamine + NADH + H+ (R03191, EC 1.3.1.98). Catalysed by UDP-N-acetylmuramate dehydrogenase: Rpal_4046. Alternatively: UDP-N-acetylmuramate + NADP+ <=> UDP-N-acetyl-3-(1-carboxyvinyl)-D-glucosamine + NADPH + H+ (R03192, EC 1.3.1.98). Catalysed by UDP-N-acetylmuramate dehydrogenase: Rpal_4046.

[Reaction sequence 18]
(1) Chorismate <=> Anthranilate. Chorismate + Ammonia <=> Anthranilate + Pyruvate + H2O (R00985, EC 4.1.3.27). Catalysed by anthranilate synthase: Rpal_4991. Alternatively: Chorismate + L-Glutamine <=> Anthranilate + Pyruvate + L-Glutamate (R00986, EC 4.1.3.27). Catalysed by anthranilate synthase: Rpal_4991.
(2) Anthranilate <=> N-(5-Phospho-D-ribosyl)anthranilate. N-(5-Phospho-D-ribosyl)anthranilate + Diphosphate <=> Anthranilate + 5-Phospho-alpha-D-ribose 1-diphosphate (R01073, EC 2.4.2.18). Catalysed by anthranilate phosphoribosyltransferase: Rpal_3235.
(3) N-(5-Phospho-D-ribosyl)anthranilate <=> 1-(2-Carboxyphenylamino)-1-deoxy-D-ribulose 5-phosphate (R03509, EC 5.3.1.24). Catalysed by phosphoribosylanthranilate isomerase: Rpal_0071.
(4) 1-(2-Carboxyphenylamino)-1-deoxy-D-ribulose 5-phosphate <=> Indoleglycerol phosphate. 1-(2-Carboxyphenylamino)-1-deoxy-D-ribulose 5-phosphate <=> Indoleglycerol phosphate + CO2 + H2O (R03508, EC 4.1.1.48). Catalysed by indole-3-glycerol phosphate synthase: Rpal_3236.
(5) Indoleglycerol phosphate <=> L-Tryptophan. L-Serine + Indoleglycerol phosphate <=> L-Tryptophan + D-Glyceraldehyde 3-phosphate + H2O (R02722, EC 4.2.1.20). Catalysed by tryptophan synthase alpha chain: Rpal_0073; tryptophan synthase beta chain: Rpal_0072; tryptophan synthase beta chain: Rpal_1782.

[Reaction sequence 19]
(1) L-Glutamate <=> N-Acetyl-L-glutamate. Acetyl-CoA + L-Glutamate <=> CoA + N-Acetyl-L-glutamate (R00259, EC 2.3.1.1). Catalysed by glutamate N-acetyltransferase / amino-acid N-acetyltransferase: Rpal_0595; N-acetylglutamate synthase: Rpal_4371.
(2) N-Acetyl-L-glutamate <=> N-Acetyl-L-glutamate 5-phosphate. ATP + N-Acetyl-L-glutamate <=> ADP + N-Acetyl-L-glutamate 5-phosphate (R02649, EC 2.7.2.8). Catalysed by acetylglutamate kinase: Rpal_0633.
(3) N-Acetyl-L-glutamate 5-phosphate <=> N-Acetyl-L-glutamate 5-semialdehyde. N-Acetyl-L-glutamate 5-semialdehyde + Orthophosphate + NADP+ <=> N-Acetyl-L-glutamate 5-phosphate + NADPH + H+ (R03443, EC 1.2.1.38). Catalysed by N-acetyl-gamma-glutamyl-phosphate reductase: Rpal_2770.
(4) N-Acetyl-L-glutamate 5-semialdehyde <=> N-Acetylornithine. N-Acetylornithine + 2-Oxoglutarate <=> N-Acetyl-L-glutamate 5-semialdehyde + L-Glutamate (R02283, EC 2.6.1.11). Catalysed by acetylornithine/N-succinyldiaminopimelate aminotransferase: Rpal_5259.
(5) N-Acetylornithine <=> L-Ornithine. N-Acetylornithine + H2O <=> Acetate + L-Ornithine (R00669, EC 3.5.1.16). Catalysed by acetylornithine deacetylase: Rpal_2569, Rpal_3442. Alternatively: N-Acetylornithine + L-Glutamate <=> L-Ornithine + N-Acetyl-L-glutamate (R02282, EC 2.3.1.35). Catalysed by glutamate N-acetyltransferase / amino-acid N-acetyltransferase: Rpal_0595.

[Reaction sequence 20]
(1) Acetyl-CoA + Oxaloacetate <=> Citrate. Reaction R00351 (Rpal_3253, Rpal_2647), as in step 1 of reaction sequence 3.
(2) Citrate <=> cis-Aconitate. Reaction R01325 (Rpal_0199), as in step 2 of reaction sequence 3.
(3) cis-Aconitate <=> Isocitrate. Reaction R01900 (Rpal_0199), as in step 2 of reaction sequence 3.
(4) Isocitrate <=> Glyoxylate. Isocitrate <=> Succinate + Glyoxylate (R00479, EC 4.1.3.1). Catalysed by isocitrate/methylisocitrate lyase: Rpal_4878.
(5) Acetyl-CoA + Glyoxylate <=> (S)-Malate. (S)-Malate + CoA <=> Acetyl-CoA + H2O + Glyoxylate (R00472, EC 2.3.3.9). Catalysed by malate synthase: Rpal_4697.
(6) (S)-Malate <=> Oxaloacetate. Reaction R00342 (Rpal_0187), as in step 10 of reaction sequence 3.

[Reaction sequence 21]
(1) L-Aspartate <=> 4-Phospho-L-aspartate. Reaction R00480 (Rpal_0608), as in step 1 of reaction sequence 10.

Name of this pathway: Metabolic pathways - Rhodopseudomonas palustris TIE-1
KEGG pathway rpt01100
